One subsystem of Limosilactobacillus_ingluviei_MAG_02_testmultiplegenomes (TheMEMOLab/SalmonMicrobialGenomeAtlas_SMGA), a genome-scale metabolic model of Limosilactobacillus ingluviei: 3 reactions and 3 genes.
The model file names no subsystems; reactions are grouped by the subsystem or pathway that their identifiers have in BiGG, VMH, KEGG or MetaCyc, so a group may be only a fragment of its pathway.

1. S malate NAD plus oxidoreductase decarboxylating, EC 1.1.1.38, 1.1.1.39
   NAD+ + L-Malate => CO2 + Pyruvate + NADH  (cytosol)
   Genes: Limosilactobacillus_ingluviei_MAG_02__testmultiplegenomes.RAST.CDS.1106

2. Lactate NAD plus oxidoreductase, EC 1.1.1.28
   NAD+ + D-Lactate <=> H+ + Pyruvate + NADH  (cytosol)
   Genes: Limosilactobacillus_ingluviei_MAG_02__testmultiplegenomes.RAST.CDS.364

3. Lactaldehyde NAD plus oxidoreductase, EC 1.1.1.21, 1.1.1.78, 1.1.1.79
   NAD+ + D-Lactaldehyde <=> H+ + NADH + Methylglyoxal  (cytosol)
   Genes: Limosilactobacillus_ingluviei_MAG_02__testmultiplegenomes.RAST.CDS.833 or Limosilactobacillus_ingluviei_MAG_02__testmultiplegenomes.RAST.CDS.833

Subsystem: Pyruvate metabolism